Glycerophospholipid metabolism in an organism or community that the file does not name
Subsystem of SRR9275534.asm1 (Gibbons-Lab/2021_microbiome_course_data), a genome-scale metabolic model of an organism or community that the file does not name. It holds 104 reactions and 15 genes.
The model file names no subsystems; reactions are grouped by the subsystem or pathway that their identifiers have in BiGG, VMH, KEGG or MetaCyc, so a group may be only a fragment of its pathway.

reaction | equation | compartment | EC | gene rule | PMID
2AGPEAT140: 2-acyl-glycerophospho-ethanolamine acyltransferase (n-C14:0) | 2-Acyl-sn-glycero-3-phosphoethanolamine (n-C14:0) + ATP + Tetradecanoate (n-C14:0) -> AMP + Phosphatidylethanolamine (ditetradecanoyl, n-C14:0) + Diphosphate | cytosol | - | k141_190_245 or k141_328_31 | -
2AGPEAT160: 2-acyl-glycerophospho-ethanolamine acyltransferase (n-C16:0) | 2-Acyl-sn-glycero-3-phosphoethanolamine (n-C16:0) + ATP + Hexadecanoate (n-C16:0) -> AMP + Phosphatidylethanolamine (dihexadecanoyl, n-C16:0) + Diphosphate | cytosol | 2.3.1.40 | k141_190_245 or k141_328_31 | -
2AGPEAT180: 2-acyl-glycerophospho-ethanolamine acyltransferase (n-C18:0) | 2-Acyl-sn-glycero-3-phosphoethanolamine (n-C18:0) + ATP + Octadecanoate (n-C18:0) -> AMP + Phosphatidylethanolamine (dioctadecanoyl, n-C18:0) + Diphosphate | cytosol | 2.3.1.40 | k141_190_245 or k141_328_31 | -
2AGPEAT181: 2-acyl-glycerophospho-ethanolamine acyltransferase (n-C18:1) | 2-Acyl-sn-glycero-3-phosphoethanolamine (n-C18:1) + ATP + Octadecenoate (n-C18:1) -> AMP + Phosphatidylethanolamine (dioctadec-11-enoyl, n-C18:1) + Diphosphate | cytosol | - | k141_190_245 or k141_328_31 | -
2AGPGAT181: 2-acyl-glycerophospho-glycerol acyltransferase (n-C18:1) | 2-Acyl-sn-glycero-3-phosphoglycerol (n-C18:1) + ATP + Octadecenoate (n-C18:1) -> AMP + Phosphatidylglycerol (dioctadec-11-enoyl, n-C18:1) + Diphosphate | cytosol | - | k141_190_245 or k141_328_31 | -
ACPPAT120: Acyl-(acyl carrier protein):phosphate acyltransferase (C12:0) | Dodecanoyl-ACP (n-C12:0ACP) + H+ + Phosphate -> Acyl carrier protein + Dodecanoly-phosphate (n-C12:0) | cytosol | - | k141_206_23 | -
APH120: Acylphosphatase (C12:0) | Dodecanoly-phosphate (n-C12:0) + H2O -> Dodecanoate (n-C12:0) + 2 H+ + Phosphate | cytosol | - | - | -
2AGPEAT120: 2-acyl-glycerophospho-ethanolamine acyltransferase (n-C12:0) | 2-Acyl-sn-glycero-3-phosphoethanolamine (n-C12:0) + ATP + Dodecanoate (n-C12:0) -> AMP + Phosphatidylethanolamine (didodecanoyl, n-C12:0) + Diphosphate | cytosol | - | k141_190_245 or k141_328_31 | -
2AGPGAT120: 2-acyl-glycerophospho-glycerol acyltransferase (n-C12:0) | 2-Acyl-sn-glycero-3-phosphoglycerol (n-C12:0) + ATP + Dodecanoate (n-C12:0) -> AMP + Phosphatidylglycerol (didodecanoyl, n-C12:0) + Diphosphate | cytosol | - | k141_190_245 or k141_328_31 | -
ACPPAT141: Acyl-(acyl carrier protein):phosphate acyltransferase (C14:1) | H+ + Phosphate + Cis-tetradec-7-enoyl-[acyl-carrier protein] (n-C14:1) -> Acyl carrier protein + Tetradecanoyl-phosphate (n-C14:1) | cytosol | - | k141_206_23 | -
APG3PAT141: Acyl-phosphate:glycerol-3-phosphate acyltransferase (C14:1) | Glycerol 3-phosphate + Tetradecanoyl-phosphate (n-C14:1) -> 1-tetradec-7-enoyl-sn-glycerol 3-phosphate + H+ + Phosphate | cytosol | - | - | -
AGPAT141: 1-tetradec-7-enoyl-sn-glycerol 3-phosphate O-acyltransferase (n-C14:1) | 1-tetradec-7-enoyl-sn-glycerol 3-phosphate + Cis-tetradec-7-enoyl-[acyl-carrier protein] (n-C14:1) -> Acyl carrier protein + 1,2-ditetradec-7-enoyl-sn-glycerol 3-phosphate | cytosol | 2.3.1.51 | k141_201_71 | -
DASYN141: CDP-diacylglycerol synthetase (n-C14:1) | CTP + H+ + 1,2-ditetradec-7-enoyl-sn-glycerol 3-phosphate -> CDP-1,2-ditetradec-7-enoylglycerol + Diphosphate | cytosol | 2.7.7.41 | k141_46_12 | -
PGSA141: Phosphatidylglycerol synthase (n-C14:1) | CDP-1,2-ditetradec-7-enoylglycerol + Glycerol 3-phosphate -> CMP + H+ + Phosphatidylglycerophosphate (ditetradec-7-enoyl, n-C14:1) | cytosol | - | - | -
PGPP141: Phosphatidylglycerol phosphate phosphatase (n-C14:1) | H2O + Phosphatidylglycerophosphate (ditetradec-7-enoyl, n-C14:1) -> Phosphatidylglycerol (ditetradec-7-enoyl, n-C14:1) + Phosphate | cytosol | - | k141_201_99 | -
PSSA141: Phosphatidylserine syntase (n-C14:1) | CDP-1,2-ditetradec-7-enoylglycerol + L-Serine -> CMP + H+ + Phosphatidylserine (ditetradec-7-enoyl, n-C14:1) | cytosol | - | k141_46_74 | -
PSD141: Phosphatidylserine decarboxylase (n-C14:1) | H+ + Phosphatidylserine (ditetradec-7-enoyl, n-C14:1) -> CO2 + Phosphatidylethanolamine (ditetradec-7-enoyl, n-C14:1) | cytosol | - | k141_46_73 | -
ACPPAT161: Acyl-(acyl carrier protein):phosphate acyltransferase (C16:1) | H+ + Cis-hexadec-9-enoyl-[acyl-carrier protein] (n-C16:1) + Phosphate -> Acyl carrier protein + Hexadecanoyl-phosphate (n-C16:1) | cytosol | - | k141_206_23 | -
APH161: Acylphosphatase (C16:1) | H2O + Hexadecanoyl-phosphate (n-C16:1) -> 2 H+ + Hexadecenoate (n-C16:1) + Phosphate | cytosol | - | - | -
2AGPEAT161: 2-acyl-glycerophospho-ethanolamine acyltransferase (n-C16:1) | 2-Acyl-sn-glycero-3-phosphoethanolamine (n-C16:1) + ATP + Hexadecenoate (n-C16:1) -> AMP + Phosphatidylethanolamine (dihexadec-9enoyl, n-C16:1) + Diphosphate | cytosol | - | k141_190_245 or k141_328_31 | -
2AGPGAT161: 2-acyl-glycerophospho-glycerol acyltransferase (n-C16:1) | 2-Acyl-sn-glycero-3-phosphoglycerol (n-C16:1) + ATP + Hexadecenoate (n-C16:1) -> AMP + Phosphatidylglycerol (dihexadec-9-enoyl, n-C16:1) + Diphosphate | cytosol | - | k141_190_245 or k141_328_31 | -
DAGK120: Diacylglycerol kinase (n-C12:0) | 1,2-Diacyl-sn-glycerol (didodecanoyl, n-C12:0) + ATP -> ADP + H+ + 1,2-didodecanoyl-sn-glycerol 3-phosphate | cytosol | - | k141_238_41 or k141_328_46 | -
DASYN120: CDP-diacylglycerol synthetase (n-C12:0) | CTP + H+ + 1,2-didodecanoyl-sn-glycerol 3-phosphate -> CDP-1,2-didodecanoylglycerol + Diphosphate | cytosol | 2.7.7.41 | k141_46_12 | -
PGSA120: Phosphatidylglycerol synthase (n-C12:0) | CDP-1,2-didodecanoylglycerol + Glycerol 3-phosphate -> CMP + H+ + Phosphatidylglycerophosphate (didodecanoyl, n-C12:0) | cytosol | 2.7.8.5 | - | -
PGPP120: Phosphatidylglycerol phosphate phosphatase (n-C14:0) | H2O + Phosphatidylglycerophosphate (didodecanoyl, n-C12:0) -> Phosphatidylglycerol (didodecanoyl, n-C12:0) + Phosphate | cytosol | 3.1.3.27 | k141_201_99 | -
PSSA120: Phosphatidylserine syntase (n-C12:0) | CDP-1,2-didodecanoylglycerol + L-Serine -> CMP + H+ + Phosphatidylserine (didodecanoyl, n-C12:0) | cytosol | 2.7.8.8 | k141_46_74 | -
PSD120: Phosphatidylserine decarboxylase (n-C12:0) | H+ + Phosphatidylserine (didodecanoyl, n-C12:0) -> CO2 + Phosphatidylethanolamine (didodecanoyl, n-C12:0) | cytosol | 4.1.1.65 | k141_46_73 | -
DAGK140: Diacylglycerol kinase (n-C14:0) | 1,2-Diacyl-sn-glycerol (ditetradecanoyl, n-C14:0) + ATP -> ADP + H+ + 1,2-ditetradecanoyl-sn-glycerol 3-phosphate | cytosol | - | k141_238_41 or k141_328_46 | -
DASYN140: CDP-diacylglycerol synthetase (n-C14:0) | CTP + H+ + 1,2-ditetradecanoyl-sn-glycerol 3-phosphate -> CDP-1,2-ditetradecanoylglycerol + Diphosphate | cytosol | 2.7.7.41 | k141_46_12 | -
PGSA140: Phosphatidylglycerol synthase (n-C14:0) | CDP-1,2-ditetradecanoylglycerol + Glycerol 3-phosphate -> CMP + H+ + Phosphatidylglycerophosphate (ditetradecanoyl, n-C14:0) | cytosol | - | - | -
PGPP140: Phosphatidylglycerol phosphate phosphatase (n-C14:0) | H2O + Phosphatidylglycerophosphate (ditetradecanoyl, n-C14:0) -> Phosphatidylglycerol (ditetradecanoyl, n-C14:0) + Phosphate | cytosol | - | k141_201_99 | -
DAGK141: Diacylglycerol kinase (n-C14:1) | 1,2-Diacyl-sn-glycerol (ditetradec-7-enoyl, n-C14:1) + ATP -> ADP + H+ + 1,2-ditetradec-7-enoyl-sn-glycerol 3-phosphate | cytosol | - | k141_328_46 | -
DAGK160: Diacylglycerol kinase (n-C16:0) | 1,2-Diacyl-sn-glycerol (dihexadecanoyl, n-C16:0) + ATP -> ADP + H+ + 1,2-dihexadecanoyl-sn-glycerol 3-phosphate | cytosol | 2.7.1.107 | k141_238_41 or k141_328_46 | -
DASYN160: CDP-diacylglycerol synthetase (n-C16:0) | CTP + H+ + 1,2-dihexadecanoyl-sn-glycerol 3-phosphate -> CDP-1,2-dihexadecanoylglycerol + Diphosphate | cytosol | 2.7.7.41 | k141_46_12 | -
PGSA160: Phosphatidylglycerol synthase (n-C16:0) | CDP-1,2-dihexadecanoylglycerol + Glycerol 3-phosphate -> CMP + H+ + Phosphatidylglycerophosphate (dihexadecanoyl, n-C16:0) | cytosol | 2.7.8.5 | k141_201_97 | -
PGPP160: Phosphatidylglycerol phosphate phosphatase (n-C16:0) | H2O + Phosphatidylglycerophosphate (dihexadecanoyl, n-C16:0) -> Phosphatidylglycerol (dihexadecanoyl, n-C16:0) + Phosphate | cytosol | 3.1.3.27 | k141_201_99 or k141_238_41 | -
CLPNS160: Cardiolipin synthase (n-C16:0) | 2 Phosphatidylglycerol (dihexadecanoyl, n-C16:0) <-> Cardiolipin (tetrahexadecanoyl, n-C16:0) + Glycerol | cytosol | - | k141_46_31 | -
DAGK161: Diacylglycerol kinase (n-C16:1) | 1,2-Diacyl-sn-glycerol (dihexadec-9-enoyl, n-C16:1) + ATP -> ADP + H+ + 1,2-dihexadec-9-enoyl-sn-glycerol 3-phosphate | cytosol | - | k141_238_41 or k141_328_46 | -
DASYN161: CDP-diacylglycerol synthetase (n-C16:1) | CTP + H+ + 1,2-dihexadec-9-enoyl-sn-glycerol 3-phosphate -> CDP-1,2-dihexadec-9-enoylglycerol + Diphosphate | cytosol | 2.7.7.41 | k141_46_12 | -
PGSA161: Phosphatidylglycerol synthase (n-C16:1) | CDP-1,2-dihexadec-9-enoylglycerol + Glycerol 3-phosphate -> CMP + H+ + Phosphatidylglycerophosphate (dihexadec-9-enoyl, n-C16:1) | cytosol | 2.7.8.5 | - | -
PGPP161: Phosphatidylglycerol phosphate phosphatase (n-C16:1) | H2O + Phosphatidylglycerophosphate (dihexadec-9-enoyl, n-C16:1) -> Phosphatidylglycerol (dihexadec-9-enoyl, n-C16:1) + Phosphate | cytosol | 3.1.3.27 | k141_201_99 | -
PSSA161: Phosphatidylserine syntase (n-C16:1) | CDP-1,2-dihexadec-9-enoylglycerol + L-Serine -> CMP + H+ + Phosphatidylserine (dihexadec-9-enoyl, n-C16:1) | cytosol | 2.7.8.8 | k141_46_74 | -
PSD161: Phosphatidylserine decarboxylase (n-C16:1) | H+ + Phosphatidylserine (dihexadec-9-enoyl, n-C16:1) -> CO2 + Phosphatidylethanolamine (dihexadec-9enoyl, n-C16:1) | cytosol | 4.1.1.65 | k141_46_73 | -
DAGK180: Diacylglycerol kinase (n-C18:0) | 1,2-Diacyl-sn-glycerol (dioctadecanoyl, n-C18:0) + ATP -> ADP + H+ + 1,2-dioctadecanoyl-sn-glycerol 3-phosphate | cytosol | - | k141_238_41 or k141_328_46 | -
DASYN180: CDP-diacylglycerol synthetase (n-C18:0) | CTP + H+ + 1,2-dioctadecanoyl-sn-glycerol 3-phosphate -> CDP-1,2-dioctadecanoylglycerol + Diphosphate | cytosol | 2.7.7.41 | k141_46_12 | -
PGSA180: Phosphatidylglycerol synthase (n-C18:0) | CDP-1,2-dioctadecanoylglycerol + Glycerol 3-phosphate -> CMP + H+ + Phosphatidylglycerophosphate (dioctadecanoyl, n-C18:0) | cytosol | 2.7.8.5 | - | -
PGPP180: Phosphatidylglycerol phosphate phosphatase (n-C18:0) | H2O + Phosphatidylglycerophosphate (dioctadecanoyl, n-C18:0) -> Phosphatidylglycerol (dioctadecanoyl, n-C18:0) + Phosphate | cytosol | 3.1.3.27 | k141_201_99 | -
DAGK181: Diacylglycerol kinase (n-C18:1) | 1,2-Diacyl-sn-glycerol (dioctadec-11-enoyl, n-C18:1) + ATP -> ADP + H+ + 1,2-dioctadec-11-enoyl-sn-glycerol 3-phosphate | cytosol | - | k141_238_41 or k141_328_46 | -
DASYN181: CDP-diacylglycerol synthetase (n-C18:1) | CTP + H+ + 1,2-dioctadec-11-enoyl-sn-glycerol 3-phosphate -> CDP-1,2-dioctadec-11-enoylglycerol + Diphosphate | cytosol | 2.7.7.41 | k141_46_12 | -
PGSA181: Phosphatidylglycerol synthase (n-C18:1) | CDP-1,2-dioctadec-11-enoylglycerol + Glycerol 3-phosphate -> CMP + H+ + Phosphatidylglycerophosphate (dioctadec-11-enoyl, n-C18:1) | cytosol | 2.7.8.5 | - | -
PGPP181: Phosphatidylglycerol phosphate phosphatase (n-C18:1) | H2O + Phosphatidylglycerophosphate (dioctadec-11-enoyl, n-C18:1) -> Phosphatidylglycerol (dioctadec-11-enoyl, n-C18:1) + Phosphate | cytosol | 3.1.3.27 | k141_201_99 | -
G3PD1ir: Glycerol 3 phosphate dehydrogenase  NAD | Dihydroxyacetone phosphate + H+ + NADH <-> Glycerol 3-phosphate + NAD+ | cytosol | 1.1.1.8, 1.1.1.94 | k141_190_211 | -
G3PAT120: Glycerol-3-phosphate acyltransferase (C12:0) | Dodecanoyl-ACP (n-C12:0ACP) + Glycerol 3-phosphate -> 1-dodecanoyl-sn-glycerol 3-phosphate + Acyl carrier protein | cytosol | 2.3.1.15 | k141_206_23 | -
AGPAT120: 1-tetradecanoyl-sn-glycerol 3-phosphate O-acyltransferase (n-C12:0) | 1-dodecanoyl-sn-glycerol 3-phosphate + Dodecanoyl-ACP (n-C12:0ACP) -> Acyl carrier protein + 1,2-didodecanoyl-sn-glycerol 3-phosphate | cytosol | 2.3.1.51 | k141_201_71 | -
G3PAT141: Glycerol-3-phosphate acyltransferase (C14:1) | Glycerol 3-phosphate + Cis-tetradec-7-enoyl-[acyl-carrier protein] (n-C14:1) -> 1-tetradec-7-enoyl-sn-glycerol 3-phosphate + Acyl carrier protein | cytosol | 2.3.1.15 | k141_206_23 | -
G3PAT161: Glycerol-3-phosphate acyltransferase (C16:1) | Glycerol 3-phosphate + Cis-hexadec-9-enoyl-[acyl-carrier protein] (n-C16:1) -> 1-hexadec-9-enoyl-sn-glycerol 3-phosphate + Acyl carrier protein | cytosol | 2.3.1.15 | k141_206_23 | -
AGPAT161: 1-hexadec-7-enoyl-sn-glycerol 3-phosphate O-acyltransferase (n-C16:1) | 1-hexadec-9-enoyl-sn-glycerol 3-phosphate + Cis-hexadec-9-enoyl-[acyl-carrier protein] (n-C16:1) -> Acyl carrier protein + 1,2-dihexadec-9-enoyl-sn-glycerol 3-phosphate | cytosol | 2.3.1.51 | k141_201_71 | -
LPLIPAL2E120: Lysophospholipase L2 (2-acylglycerophosphoethanolamine, n-C12:0) | 2-Acyl-sn-glycero-3-phosphoethanolamine (n-C12:0) + H2O -> Dodecanoate (n-C12:0) + Sn-Glycero-3-phosphoethanolamine + H+ | cytosol | - | - | -
GPDDA2: Glycerophosphodiester phosphodiesterase (Glycerophosphoethanolamine) | Sn-Glycero-3-phosphoethanolamine + H2O -> Ethanolamine + Glycerol 3-phosphate + H+ | cytosol | 3.1.4.2, 3.1.4.46 | k141_238_50 | -
LPLIPAL2E141: Lysophospholipase L2 (2-acylglycerophosphoethanolamine, n-C14:1) | 2-Acyl-sn-glycero-3-phosphoethanolamine (n-C14:1) + H2O -> Sn-Glycero-3-phosphoethanolamine + H+ + Tetradecenoate (n-C14:1) | cytosol | - | - | -
2AGPEAT141: 2-acyl-glycerophospho-ethanolamine acyltransferase (n-C14:1) | 2-Acyl-sn-glycero-3-phosphoethanolamine (n-C14:1) + ATP + Tetradecenoate (n-C14:1) -> AMP + Phosphatidylethanolamine (ditetradec-7-enoyl, n-C14:1) + Diphosphate | cytosol | - | k141_190_245 or k141_328_31 | -
2AGPGAT141: 2-acyl-glycerophospho-glycerol acyltransferase (n-C14:1) | 2-Acyl-sn-glycero-3-phosphoglycerol (n-C14:1) + ATP + Tetradecenoate (n-C14:1) -> AMP + Phosphatidylglycerol (ditetradec-7-enoyl, n-C14:1) + Diphosphate | cytosol | - | k141_190_245 or k141_328_31 | -
LPLIPAL2E161: Lysophospholipase L2 (2-acylglycerophosphoethanolamine, n-C16:1) | 2-Acyl-sn-glycero-3-phosphoethanolamine (n-C16:1) + H2O -> Sn-Glycero-3-phosphoethanolamine + H+ + Hexadecenoate (n-C16:1) | cytosol | - | - | -
LPLIPAL2G141: Lysophospholipase L2 (2-acylglycerophosphoglycerol, n-C14:1) | 2-Acyl-sn-glycero-3-phosphoglycerol (n-C14:1) + H2O -> Glycerophosphoglycerol + H+ + Tetradecenoate (n-C14:1) | cytosol | - | - | -
GPDDA4: Glycerophosphodiester phosphodiesterase (Glycerophosphoglycerol) | Glycerophosphoglycerol + H2O -> Glycerol 3-phosphate + Glycerol + H+ | cytosol | 3.1.4.46 | k141_238_50 | -
PGPP120pp: Phosphatidylglycerol phosphate phosphatase (periplasm, n-C14:0) | H2O + Phosphatidylglycerophosphate (didodecanoyl, n-C12:0) -> Phosphatidylglycerol (didodecanoyl, n-C12:0) + Phosphate | periplasm | 3.1.3.27 | k141_201_99 | -
CLPNS120pp: Cardiolipin synthase (periplasmic, n-C12:0) | 2 Phosphatidylglycerol (didodecanoyl, n-C12:0) <-> Cardiolipin (tetradodecanoyl, n-C12:0) + Glycerol | periplasm | - | k141_190_167 or k141_46_31 | -
CLPNH120pp: Cardiolipin hydrolase (periplasm, n-C12:0) | Cardiolipin (tetradodecanoyl, n-C12:0) + H2O -> H+ + 1,2-didodecanoyl-sn-glycerol 3-phosphate + Phosphatidylglycerol (didodecanoyl, n-C12:0) | periplasm | - | - | -
PAPA120pp: Phosphatidate phosphatase (periplasmic, n-C12:0) | H2O + 1,2-didodecanoyl-sn-glycerol 3-phosphate -> 1,2-Diacyl-sn-glycerol (didodecanoyl, n-C12:0) + Phosphate | periplasm | - | - | -
PLIPA1G120pp: Phospholipase A1 (phosphatidylglycerol, n-C12:0) (periplasm) | H2O + Phosphatidylglycerol (didodecanoyl, n-C12:0) -> 2-Acyl-sn-glycero-3-phosphoglycerol (n-C12:0) + Dodecanoate (n-C12:0) + H+ | periplasm | - | - | -
CLPNS140pp: Cardiolipin synthase (periplasmic, n-C14:0) | 2 Phosphatidylglycerol (ditetradecanoyl, n-C14:0) <-> Cardiolipin (tetratetradecanoyl, n-C14:0) + Glycerol | periplasm | - | k141_190_167 or k141_46_31 | -
CLPNH140pp: Cardiolipin hydrolase (periplasm, n-C14:0) | Cardiolipin (tetratetradecanoyl, n-C14:0) + H2O -> H+ + 1,2-ditetradecanoyl-sn-glycerol 3-phosphate + Phosphatidylglycerol (ditetradecanoyl, n-C14:0) | periplasm | - | - | -
PAPA140pp: Phosphatidate phosphatase (periplasmic, n-C14:0) | H2O + 1,2-ditetradecanoyl-sn-glycerol 3-phosphate -> 1,2-Diacyl-sn-glycerol (ditetradecanoyl, n-C14:0) + Phosphate | periplasm | - | - | -
CLPNS141pp: Cardiolipin synthase (periplasmic, n-C14:1) | 2 Phosphatidylglycerol (ditetradec-7-enoyl, n-C14:1) <-> Cardiolipin (tetratetradec-7-enoyl, n-C14:1) + Glycerol | periplasm | - | k141_190_167 or k141_46_31 | -
CLPNH141pp: Cardiolipin hydrolase (periplasm, n-C14:1) | Cardiolipin (tetratetradec-7-enoyl, n-C14:1) + H2O -> H+ + 1,2-ditetradec-7-enoyl-sn-glycerol 3-phosphate + Phosphatidylglycerol (ditetradec-7-enoyl, n-C14:1) | periplasm | - | - | -
PAPA141pp: Phosphatidate phosphatase (periplasmic, n-C14:1) | H2O + 1,2-ditetradec-7-enoyl-sn-glycerol 3-phosphate -> 1,2-Diacyl-sn-glycerol (ditetradec-7-enoyl, n-C14:1) + Phosphate | periplasm | - | - | -
PLIPA1G141pp: Phospholipase A1 (phosphatidylglycerol, n-C14:1) (periplasm) | H2O + Phosphatidylglycerol (ditetradec-7-enoyl, n-C14:1) -> 2-Acyl-sn-glycero-3-phosphoglycerol (n-C14:1) + H+ + Tetradecenoate (n-C14:1) | periplasm | - | - | -
CLPNS160pp: Cardiolipin synthase (periplasmic, n-C16:0) | 2 Phosphatidylglycerol (dihexadecanoyl, n-C16:0) <-> Cardiolipin (tetrahexadecanoyl, n-C16:0) + Glycerol | periplasm | - | k141_190_167 or k141_46_31 | -
CLPNH160pp: Cardiolipin hydrolase (periplasm, n-C16:0) | Cardiolipin (tetrahexadecanoyl, n-C16:0) + H2O -> H+ + 1,2-dihexadecanoyl-sn-glycerol 3-phosphate + Phosphatidylglycerol (dihexadecanoyl, n-C16:0) | periplasm | - | - | -
PAPA160pp: Phosphatidate phosphatase (periplasmic, n-C16:0) | H2O + 1,2-dihexadecanoyl-sn-glycerol 3-phosphate -> 1,2-Diacyl-sn-glycerol (dihexadecanoyl, n-C16:0) + Phosphate | periplasm | 3.1.3.4 | - | -
CLPNS161pp: Cardiolipin synthase (periplasmic, n-C16:1) | 2 Phosphatidylglycerol (dihexadec-9-enoyl, n-C16:1) <-> Cardiolipin (tetrahexadec-9-enoyl, n-C16:1) + Glycerol | periplasm | - | k141_190_167 or k141_46_31 | -
CLPNH161pp: Cardiolipin hydrolase (periplasm, n-C16:1) | Cardiolipin (tetrahexadec-9-enoyl, n-C16:1) + H2O -> H+ + 1,2-dihexadec-9-enoyl-sn-glycerol 3-phosphate + Phosphatidylglycerol (dihexadec-9-enoyl, n-C16:1) | periplasm | - | - | -
PAPA161pp: Phosphatidate phosphatase (periplasmic, n-C16:1) | H2O + 1,2-dihexadec-9-enoyl-sn-glycerol 3-phosphate -> 1,2-Diacyl-sn-glycerol (dihexadec-9-enoyl, n-C16:1) + Phosphate | periplasm | - | - | -
PLIPA1G161pp: Phospholipase A1 (phosphatidylglycerol, n-C16:1) (periplasm) | H2O + Phosphatidylglycerol (dihexadec-9-enoyl, n-C16:1) -> 2-Acyl-sn-glycero-3-phosphoglycerol (n-C16:1) + H+ + Hexadecenoate (n-C16:1) | periplasm | - | - | -
CLPNS180pp: Cardiolipin synthase (periplasmic, n-C18:0) | 2 Phosphatidylglycerol (dioctadecanoyl, n-C18:0) <-> Cardiolipin (tetraoctadecanoyl, n-C18:0) + Glycerol | periplasm | - | k141_190_167 or k141_46_31 | -
CLPNH180pp: Cardiolipin hydrolase (periplasm, n-C18:0) | Cardiolipin (tetraoctadecanoyl, n-C18:0) + H2O -> H+ + 1,2-dioctadecanoyl-sn-glycerol 3-phosphate + Phosphatidylglycerol (dioctadecanoyl, n-C18:0) | periplasm | - | - | -
PAPA180pp: Phosphatidate phosphatase (periplasmic, n-C18:0) | H2O + 1,2-dioctadecanoyl-sn-glycerol 3-phosphate -> 1,2-Diacyl-sn-glycerol (dioctadecanoyl, n-C18:0) + Phosphate | periplasm | - | - | -
CLPNS181pp: Cardiolipin synthase (periplasmic, n-C18:1) | 2 Phosphatidylglycerol (dioctadec-11-enoyl, n-C18:1) <-> Cardiolipin (tetraoctadec-11-enoyl, n-C18:1) + Glycerol | periplasm | - | k141_190_167 or k141_46_31 | -
CLPNH181pp: Cardiolipin hydrolase (periplasm, n-C18:1) | Cardiolipin (tetraoctadec-11-enoyl, n-C18:1) + H2O -> H+ + 1,2-dioctadec-11-enoyl-sn-glycerol 3-phosphate + Phosphatidylglycerol (dioctadec-11-enoyl, n-C18:1) | periplasm | - | - | -
PAPA181pp: Phosphatidate phosphatase (periplasmic, n-C18:1) | H2O + 1,2-dioctadec-11-enoyl-sn-glycerol 3-phosphate -> 1,2-Diacyl-sn-glycerol (dioctadec-11-enoyl, n-C18:1) + Phosphate | periplasm | - | - | -
PLIPA1G181pp: Phospholipase A1 (phosphatidylglycerol, n-C18:1) (periplasm) | H2O + Phosphatidylglycerol (dioctadec-11-enoyl, n-C18:1) -> 2-Acyl-sn-glycero-3-phosphoglycerol (n-C18:1) + H+ + Octadecenoate (n-C18:1) | periplasm | - | - | -
PGPP140pp: Phosphatidylglycerol phosphate phosphatase (periplasm, n-C14:0) | H2O + Phosphatidylglycerophosphate (ditetradecanoyl, n-C14:0) -> Phosphatidylglycerol (ditetradecanoyl, n-C14:0) + Phosphate | periplasm | - | k141_201_99 | -
PGPP141pp: Phosphatidylglycerol phosphate phosphatase (periplasm, n-C14:1) | H2O + Phosphatidylglycerophosphate (ditetradec-7-enoyl, n-C14:1) -> Phosphatidylglycerol (ditetradec-7-enoyl, n-C14:1) + Phosphate | periplasm | - | k141_201_99 | -
PGPP160pp: Phosphatidylglycerol phosphate phosphatase (periplasm, n-C16:0) | H2O + Phosphatidylglycerophosphate (dihexadecanoyl, n-C16:0) -> Phosphatidylglycerol (dihexadecanoyl, n-C16:0) + Phosphate | periplasm | 3.1.3.27 | k141_201_99 | -
PGPP161pp: Phosphatidylglycerol phosphate phosphatase (periplasm, n-C16:1) | H2O + Phosphatidylglycerophosphate (dihexadec-9-enoyl, n-C16:1) -> Phosphatidylglycerol (dihexadec-9-enoyl, n-C16:1) + Phosphate | periplasm | 3.1.3.27 | k141_201_99 | -
PGPP180pp: Phosphatidylglycerol phosphate phosphatase (periplasm, n-C18:0) | H2O + Phosphatidylglycerophosphate (dioctadecanoyl, n-C18:0) -> Phosphatidylglycerol (dioctadecanoyl, n-C18:0) + Phosphate | periplasm | 3.1.3.27 | k141_201_99 | -
PGPP181pp: Phosphatidylglycerol phosphate phosphatase (periplasm, n-C18:1) | H2O + Phosphatidylglycerophosphate (dioctadec-11-enoyl, n-C18:1) -> Phosphatidylglycerol (dioctadec-11-enoyl, n-C18:1) + Phosphate | periplasm | 3.1.3.27 | k141_201_99 | -
PLIPA1E120pp: Phospholipase A1 (phosphatidylethanolamine, n-C12:0) (periplasm) | H2O + Phosphatidylethanolamine (didodecanoyl, n-C12:0) -> 2-Acyl-sn-glycero-3-phosphoethanolamine (n-C12:0) + Dodecanoate (n-C12:0) + H+ | periplasm | - | - | -
PLIPA1E140pp: Phospholipase A1 (phosphatidylethanolamine, n-C14:0) (periplasm) | H2O + Phosphatidylethanolamine (ditetradecanoyl, n-C14:0) -> 2-Acyl-sn-glycero-3-phosphoethanolamine (n-C14:0) + H+ + Tetradecanoate (n-C14:0) | periplasm | - | - | -
PLIPA1E141pp: Phospholipase A1 (phosphatidylethanolamine, n-C14:1) (periplasm) | H2O + Phosphatidylethanolamine (ditetradec-7-enoyl, n-C14:1) -> 2-Acyl-sn-glycero-3-phosphoethanolamine (n-C14:1) + H+ + Tetradecenoate (n-C14:1) | periplasm | - | - | -
PLIPA1E160pp: Phospholipase A1 (phosphatidylethanolamine, n-C16:0) (periplasm) | H2O + Phosphatidylethanolamine (dihexadecanoyl, n-C16:0) -> 2-Acyl-sn-glycero-3-phosphoethanolamine (n-C16:0) + H+ + Hexadecanoate (n-C16:0) | periplasm | 3.1.1.32 | - | -
PLIPA1E161pp: Phospholipase A1 (phosphatidylethanolamine, n-C16:1) (periplasm) | H2O + Phosphatidylethanolamine (dihexadec-9enoyl, n-C16:1) -> 2-Acyl-sn-glycero-3-phosphoethanolamine (n-C16:1) + H+ + Hexadecenoate (n-C16:1) | periplasm | - | - | -
PLIPA1E180pp: Phospholipase A1 (phosphatidylethanolamine, n-C18:0) (periplasm) | H2O + Phosphatidylethanolamine (dioctadecanoyl, n-C18:0) -> 2-Acyl-sn-glycero-3-phosphoethanolamine (n-C18:0) + H+ + Octadecanoate (n-C18:0) | periplasm | 3.1.1.32 | - | -
PLIPA1E181pp: Phospholipase A1 (phosphatidylethanolamine, n-C18:1) (periplasm) | H2O + Phosphatidylethanolamine (dioctadec-11-enoyl, n-C18:1) -> 2-Acyl-sn-glycero-3-phosphoethanolamine (n-C18:1) + H+ + Octadecenoate (n-C18:1) | periplasm | - | - | -